Pathway: Carbon fixation pathways in prokaryotes - Vibrio anguillarum 775
KEGG pathway van00720
Organism: Vibrio anguillarum 775 (Prokaryotes > Bacteria > other Gammaproteobacteria > Vibrio)
Genes are placed on KEGG's reference pathway by orthology. The organism may not use every step.
Class: Metabolism > Energy metabolism

[Phosphate acetyltransferase-acetate kinase pathway, acetyl-CoA => acetate (module M00579, complete in this genome)]
Step 1: Acetyl-CoA <=> Acetyl phosphate. Acetyl-CoA + Orthophosphate <=> CoA + Acetyl phosphate (R00230, EC 2.3.1.8). Catalysed by phosphate acetyltransferase: VAA_03243.
Step 2: Acetyl phosphate <=> Acetate. ATP + Acetate <=> ADP + Acetyl phosphate (R00315, EC 2.7.2.1). Catalysed by acetate kinase: VAA_03004, VAA_03242.

[Reductive citrate cycle (Arnon-Buchanan cycle) (module M00173, partly present)]
Step 1: Acetyl-CoA => Pyruvate. Reaction R01196 or R10866. No gene is listed for this step.
Step 2: Pyruvate => Phosphoenolpyruvate. Reaction R00199 or R00206. No gene is listed for this step.
Step 3: Phosphoenolpyruvate => Oxaloacetate. Orthophosphate + Oxaloacetate <=> H2O + Phosphoenolpyruvate + CO2 (R00345, EC 4.1.1.31). Catalysed by phosphoenolpyruvate carboxylase: VAA_02616.
Step 4: Oxaloacetate => (S)-Malate. (S)-Malate + NAD+ <=> Oxaloacetate + NADH + H+ (R00342, EC 1.1.1.37). Catalysed by malate dehydrogenase: VAA_01685.
Step 5: (S)-Malate <=> Fumarate. (S)-Malate <=> Fumarate + H2O (R01082, EC 4.2.1.2). Catalysed by fumarate hydratase, class I: VAA_01430.
Step 6: Fumarate <=> Succinate. Quinone + Succinate <=> Hydroquinone + Fumarate (R02164, EC 1.3.5.1). Catalysed by succinate dehydrogenase flavoprotein subunit: VAA_03413; succinate dehydrogenase iron-sulfur subunit: VAA_03412; succinate dehydrogenase cytochrome b subunit: VAA_03415; succinate dehydrogenase membrane anchor subunit: VAA_03414; succinate dehydrogenase flavoprotein subunit: VAA_02609; succinate dehydrogenase iron-sulfur subunit: VAA_02608; succinate dehydrogenase subunit C: VAA_02607; succinate dehydrogenase subunit D: VAA_02606.
Step 7: Succinate => Succinyl-CoA. ATP + Succinate + CoA <=> ADP + Orthophosphate + Succinyl-CoA (R00405, EC 6.2.1.5). Catalysed by succinyl-CoA synthetase alpha subunit: VAA_03407; succinyl-CoA synthetase beta subunit: VAA_03408.
Step 8: Succinyl-CoA => 2-Oxoglutarate. Reaction R01197. No gene is listed for this step.
Step 9: 2-Oxoglutarate => Isocitrate. Isocitrate + NADP+ <=> 2-Oxoglutarate + CO2 + NADPH + H+ (R00267, EC 1.1.1.42). Catalysed by isocitrate dehydrogenase: VAA_02190.
Step 10: Isocitrate => cis-Aconitate. Isocitrate <=> cis-Aconitate + H2O (R01900, EC 4.2.1.3). Catalysed by aconitate hydratase 2 / 2-methylisocitrate dehydratase: VAA_00761.
Step 11: cis-Aconitate => Citrate. Citrate <=> cis-Aconitate + H2O (R01325, EC 4.2.1.3). Catalysed by aconitate hydratase 2 / 2-methylisocitrate dehydratase: VAA_00761.
Step 12: Citrate => (3S)-Citryl-CoA. Reaction R01322. No gene is listed for this step.
Step 13: (3S)-Citryl-CoA => Oxaloacetate + Acetyl-CoA. Reaction R00354. No gene is listed for this step.

[Further reactions]
* Acetyl-CoA => Malonyl-CoA. ATP + Acetyl-CoA + HCO3- <=> ADP + Orthophosphate + Malonyl-CoA (R00742, EC 6.4.1.2). Catalysed by acetyl-CoA carboxylase, biotin carboxylase subunit: VAA_02544; acetyl-CoA carboxylase carboxyl transferase subunit alpha: VAA_03561; acetyl-CoA carboxylase carboxyl transferase subunit beta: VAA_02096; acetyl-CoA carboxylase biotin carboxyl carrier protein: VAA_02545.
* Formate + Tetrahydrofolate => 10-Formyltetrahydrofolate. Tetrahydrofolate + Formate + ATP <=> ADP + Orthophosphate + 10-Formyltetrahydrofolate (R00943, EC 6.3.4.3). Catalysed by formate--tetrahydrofolate ligase: VAA_01629.
* 10-Formyltetrahydrofolate => 5,10-Methenyltetrahydrofolate. 5,10-Methenyltetrahydrofolate + H2O <=> 10-Formyltetrahydrofolate + H+ (R01655, EC 3.5.4.9). Catalysed by methylenetetrahydrofolate dehydrogenase (NADP+) / methenyltetrahydrofolate cyclohydrolase: VAA_02320.
* 5,10-Methenyltetrahydrofolate => 5,10-Methylenetetrahydrofolate. 5,10-Methylenetetrahydrofolate + NADP+ <=> 5,10-Methenyltetrahydrofolate + NADPH (R01220, EC 1.5.1.5). Catalysed by methylenetetrahydrofolate dehydrogenase (NADP+) / methenyltetrahydrofolate cyclohydrolase: VAA_02320.
* 5,10-Methylenetetrahydrofolate => 5-Methyltetrahydrofolate. 5-Methyltetrahydrofolate + NAD+ <=> 5,10-Methylenetetrahydrofolate + NADH + H+ (R07168, EC 1.5.1.54). Catalysed by methylenetetrahydrofolate reductase (NADH): VAA_02580.
* Acetate => Acetyl-CoA. ATP + Acetate + CoA <=> AMP + Diphosphate + Acetyl-CoA (R00235, EC 6.2.1.1). Catalysed by acetyl-CoA synthetase: VAA_02547.

[Modules complete in this genome]
* Phosphate acetyltransferase-acetate kinase pathway, acetyl-CoA => acetate (M00579)
